One subsystem of SRR9222086.asm1 (Gibbons-Lab/2021_microbiome_course_data), a genome-scale metabolic model of an organism or community that the file does not name: 29 reactions and 3 genes.
The model file names no subsystems; reactions are grouped by the subsystem or pathway that their identifiers have in BiGG, VMH, KEGG or MetaCyc, so a group may be only a fragment of its pathway.

reaction | equation | compartment | EC | gene rule | PMID
MNXR19104 | Chsterol c + Nicotinamide adenine dinucleotide -> Cholest-4-en-3-one + H+ + Nicotinamide adenine dinucleotide - reduced | cytosol | - | - | -
MNXR19061 | Cholest-4-en-3-one + Nicotinamide adenine dinucleotide - reduced + O2 -> H+ + H2O + 26-Hydroxycholest-4-en-3-one + Nicotinamide adenine dinucleotide | cytosol | - | - | -
CYP2 | 26-Hydroxycholest-4-en-3-one + Nicotinamide adenine dinucleotide -> H+ + Nicotinamide adenine dinucleotide - reduced + 26-Oxocholest-4-en-3-one | cytosol | - | - | -
CYP3 | H+ + Nicotinamide adenine dinucleotide - reduced + O2 + 26-Oxocholest-4-en-3-one -> 26-Carboxycholest-4-en-3-one + H2O + Nicotinamide adenine dinucleotide | cytosol | - | - | -
MNXR86378 | ATP + 26-Carboxycholest-4-en-3-one + Coenzyme A + 3 H+ -> ADP + CoA-cholest-4-en-3-one C8 side chain + Phosphate | cytosol | - | - | -
MNXR87732 | CoA-cholest-4-en-3-one C8 side chain + Flavin adenine dinucleotide oxidized -> CoA-24-ene-cholest-4-en-3-one C8 side chain + Flavin adenine dinucleotide reduced | cytosol | - | - | -
ECHA191 | CoA-24-ene-cholest-4-en-3-one C8 side chain + H2O <-> CoA-24-hydroxy-cholest-4-en-3-one C8 side chain | cytosol | - | k141_40_141 | -
FADB2 | CoA-24-hydroxy-cholest-4-en-3-one C8 side chain + Nicotinamide adenine dinucleotide -> H+ + Nicotinamide adenine dinucleotide - reduced + CoA-24-one-cholest-4-en-3-one C8 side chain | cytosol | - | - | -
MNXR76950 | Coenzyme A + CoA-24-one-cholest-4-en-3-one C8 side chain -> CoA-cholest-4-en-3-one C5 side chain + Propanoyl-CoA | cytosol | - | - | -
MNXR87732 | CoA-cholest-4-en-3-one C5 side chain + Flavin adenine dinucleotide oxidized -> CoA-22-ene-cholest-4-en-3-one C5 side chain + Flavin adenine dinucleotide reduced | cytosol | - | - | -
ECHA192 | CoA-22-ene-cholest-4-en-3-one C5 side chain + H2O <-> CoA-22-hydroxy-cholest-4-en-3-one C5 side chain | cytosol | - | k141_40_141 | -
FADB3 | CoA-22-hydroxy-cholest-4-en-3-one C5 side chain + Nicotinamide adenine dinucleotide -> H+ + Nicotinamide adenine dinucleotide - reduced + CoA-22-one-cholest-4-en-3-one C5 side chain | cytosol | - | - | -
MNXR22325 | Coenzyme A + CoA-22-one-cholest-4-en-3-one C5 side chain -> Acetyl-CoA + CoA-cholest-4-en-3-one C3 side chain | cytosol | - | - | -
MNXR87738 | CoA-cholest-4-en-3-one C3 side chain + Flavin adenine dinucleotide oxidized + H+ -> CoA-20-ene-cholest-4-en-3-one C5 side chain + Flavin adenine dinucleotide reduced | cytosol | - | - | -
ECHA193 | CoA-20-ene-cholest-4-en-3-one C5 side chain + H2O <-> CoA-20-hydroxy-cholest-4-en-3-one C5 side chain | cytosol | - | - | -
MNXR76960 | CoA-20-hydroxy-cholest-4-en-3-one C5 side chain -> Androst-4-ene-3,17-dione + 4 H+ + Propanoyl-CoA | cytosol | - | - | -
MNXR85993 | Androst-4-ene-3,17-dione + Nicotinamide adenine dinucleotide -> Androsta-1,4-diene-3,17-dione + H+ + Nicotinamide adenine dinucleotide - reduced | cytosol | - | k141_47_102 | -
R09860 | Androsta-1,4-diene-3,17-dione + H+ + Nicotinamide adenine dinucleotide - reduced + O2 -> 9alpha-Hydroxyandrosta-1,4-diene-3,17-dione + H2O + Nicotinamide adenine dinucleotide | cytosol | - | - | -
MNXR19078 | 9alpha-Hydroxyandrosta-1,4-diene-3,17-dione -> Secophenol | cytosol | - | - | -
MNXR75761 | Secophenol + Reduced FMN + O2 -> 3,4-Dihydroxy-9,10-secoandrosta-1,3,5(10)-triene-9,17-dione + FMN C17H19N4O9P + H2O | cytosol | - | - | -
R04597 | 3,4-Dihydroxy-9,10-secoandrosta-1,3,5(10)-triene-9,17-dione + O2 -> 9,10-disecoandrosta-1(10),2-dien-4-oate | cytosol | - | - | -
MNXR76953 | 9,10-disecoandrosta-1(10),2-dien-4-oate + H2O -> (2Z,4Z)-2-Hydroxyhexa-2,4-dienoic acid + 3-[(3aS,4S,7aS)-7a-Methyl-1,5-dioxo-octahydro-1H-inden-4-yl]propanoic acid | cytosol | - | - | -
R09960 | H2O + (2Z,4Z)-2-Hydroxyhexa-2,4-dienoic acid -> 4-Hydroxy-2-oxohexanoic acid + H+ | cytosol | - | - | -
MNXR22341 | ATP + Coenzyme A + 3 H+ + 3-[(3aS,4S,7aS)-7a-Methyl-1,5-dioxo-octahydro-1H-inden-4-yl]propanoic acid -> AMP + 3-[(3aS,4S,7aS)-7a-Methyl-1,5-dioxo-octahydro-1H-inden-4-yl]propanoyl-CoA; + Diphosphate | cytosol | - | k141_55_1 | -
HIPB | H+ + 3-[(3aS,4S,7aS)-7a-Methyl-1,5-dioxo-octahydro-1H-inden-4-yl]propanoyl-CoA; + Nicotinamide adenine dinucleotide - reduced -> 5-hydroxy-3-[(3aS,4S,5R,7aS)-7a-methyl-1,5-dioxo-octahydro-1H-inden-4-yl]propanoyl-CoA + Nicotinamide adenine dinucleotide | cytosol | - | - | -
MNXR87739 | 5-hydroxy-3-[(3aS,4S,5R,7aS)-7a-methyl-1,5-dioxo-octahydro-1H-inden-4-yl]propanoyl-CoA + Flavin adenine dinucleotide oxidized -> Flavin adenine dinucleotide reduced + (2E)-3-[(3aS,4S,5R,7aS)-5-hydroxy-7a-methyl-1-oxo-octahydro-1H-inden-4-yl]prop-2-enoyl-CoA | cytosol | - | - | -
MNXR84970 | H2O + (2E)-3-[(3aS,4S,5R,7aS)-5-hydroxy-7a-methyl-1-oxo-octahydro-1H-inden-4-yl]prop-2-enoyl-CoA -> 3-[(3aS,4S,5R,7aS)-5-hydroxy-7a-methyl-1-oxo-octahydro-1H-inden-4-yl]-3-hydroxypropanoyl-CoA | cytosol | - | - | -
MNXR22345 | 3-[(3aS,4S,5R,7aS)-5-hydroxy-7a-methyl-1-oxo-octahydro-1H-inden-4-yl]-3-hydroxypropanoyl-CoA + Nicotinamide adenine dinucleotide -> H+ + 3-[(3aS,4S,5R,7aS)-5-hydroxy-7a-methyl-1-oxo-octahydro-1H-inden-4-yl]-3-oxopropanoyl-CoA + Nicotinamide adenine dinucleotide - reduced | cytosol | - | - | -
HIAA | H2O + 3-[(3aS,4S,5R,7aS)-5-hydroxy-7a-methyl-1-oxo-octahydro-1H-inden-4-yl]-3-oxopropanoyl-CoA -> Acetyl-CoA + 3-[(3aS,4S,5R,7aS)-5-hydroxy-7a-methyl-1-oxo-octahydro-1H-indene-4-carboxylate | cytosol | - | - | -

Subsystem: Cholesterol degradation